AGORA2 Salmonella enterica subsp enterica serovar Montevideo str SARB30: Vitamin B2 metabolism
Organism: Salmonella enterica subsp enterica serovar Montevideo str SARB30
15 reactions and 17 genes.

reaction | equation | compartment | EC | gene rule | PMID
3,4-Dihydroxy-2-butanone-4-phosphate synthase | D-ribulose 5-phosphate(2-) -> 3,4-dihydroxy-2-butanone 4-phosphate + Formate + H+ | cytosol | 4.1.99.12 | 749947.3.1001_6.peg | -
riboflavin synthase | 4-(1-D-Ribitylamino)-5-aminouracil + 3,4-dihydroxy-2-butanone 4-phosphate -> 6,7-Dimethyl-8-(1-D-ribityl)lumazine + 2 H2O + phosphate | cytosol | 2.5.1.9 | 749947.3.2482_8.peg | -
riboflavin synthase | 2 6,7-Dimethyl-8-(1-D-ribityl)lumazine -> 4-(1-D-Ribitylamino)-5-aminouracil + Riboflavin | cytosol | 2.5.1.9 | 749947.3.2271_10.peg | -
CTP:riboflavin 5-phosphotransferase | CTP + Riboflavin <-> CDP + FMN + H+ | cytosol | - | WP_000706458.1 | -
Acid Phosphatase (FMN) | FMN + H2O -> phosphate + Riboflavin | cytosol | 3.1.3.2 | WP_000985570.1 or WP_000217907.1 | -
Riboflavin Kinase | ATP + Riboflavin -> ADP + FMN + H+ | cytosol | 2.7.1.26 | 749947.3.498_17_19.peg | -
FMN Adenylyltransferase | ATP + FMN + H+ -> FAD + Diphosphate | cytosol | 2.7.7.2 | 749947.3.498_17_19.peg | -
diaminohydroxyphosphoribosylaminopryrimidine deaminase (25drapp) | 2,5-Diamino-6-(ribosylamino)-4-(3H)-pyrimidinone 5-phosphate + H2O + H+ -> 5-Amino-6-(5-phosphoribosylamino)uracil + Ammonium | cytosol | 3.5.4.26 | 749947.3.2483_2_5.peg | -
5-amino-6-(5-phosphoribosylamino)uracil reductase | 5-Amino-6-(5-phosphoribosylamino)uracil + H+ + NADPH -> 5-Amino-6-(5-phosphoribitylamino)uracil + NADP+ | cytosol | 1.1.1.193 | 749947.3.2483_2_5.peg | -
pyrimidine phosphatase | 5-Amino-6-(5-phosphoribitylamino)uracil + H2O -> 4-(1-D-Ribitylamino)-5-aminouracil + phosphate | cytosol | 3.1.3.- | WP_000830105.1 | -
Ferroxidase | 4 Fe2+ + 4 H+ + O2 -> 4 Fe3+ + 2 H2O | cytosol | 1.16.3.1 | SEEM030_RS36800 | -
GTP cyclohydrolase II | GTP + 3 H2O -> 2,5-Diamino-6-hydroxy-4-(5-phosphoribosylamino)-pyrimidine + Formate + 2 H+ + Diphosphate | cytosol | 3.5.4.25 | 749947.3.3639.peg | -
diaminohydroxyphosphoribosylaminopyrimidine deaminase | 2,5-Diamino-6-hydroxy-4-(5-phosphoribosylamino)-pyrimidine + H2O + H+ -> 5-Amino-6-(5-phosphoribosylamino)uracil + Ammonium | cytosol | 3.5.4.26 | SEEM030_RS36015 and SEEM030_RS36015 | -
GTP diphosphokinase | ATP + GTP -> AMP + Guanosine 3-diphosphate 5-triphosphate + H+ | cytosol | 2.7.6.5 | SEEM030_RS27820 or SEEM030_RS42670 | -
5-Nucleotidase (dTMP) | H2O + NMN -> phosphate + N-Ribosylnicotinamide | cytosol | 3.1.3.35, 3.1.3.5, 3.1.3.89 | (SEEM030_RS35640 or SEEM030_RS39175) or SEEM030_RS31770 | -